One subsystem of AGORA 1.03 Bifidobacterium gallicum DSM 20093, a genome-scale metabolic model of Bifidobacterium gallicum DSM 20093: 3 reactions and 3 genes.

1. Glyoxylate Oxidase
   glyoxylate + Water + Nicotinamide adenine dinucleotide => 2 proton + Nicotinamide adenine dinucleotide - reduced + oxalate(2-)  (cytosol)
   Genes: 561180.4.peg.539

2. lacaldehyde reductase (S-propane-1,2-diol forming), EC 1.1.1.77
   proton + (S)-lactaldehyde + Nicotinamide adenine dinucleotide - reduced <=> (S)-propane-1,2-diol + Nicotinamide adenine dinucleotide  (cytosol)
   Genes: 561180.4.peg.107

3. Phosphoglycolate Phosphatase, EC 3.1.3.18
   2-phosphonatoglycolate(3-) + Water => glycolate + hydrogenphosphate  (cytosol)
   Genes: 561180.4.peg.222

Subsystem: Glyoxylate and dicarboxylate metabolism